AGORA2 Escherichia coli KTE133: Transport, periplasmatic (part 1 of 6)
Organism: Escherichia coli KTE133
1142 reactions.

1. 1,5-Diaminopentane diffusion extracellular to periplasm (15DAPtex)
   1,5-Diaminopentane [extracellular space] <-> 1,5-Diaminopentane [periplasm]

2. Lysine/Cadaverine antiporter, periplasmatic (CADVtpp)
   1,5-Diaminopentane [cytosol] + H+ [periplasm] + L-lysine [periplasm] <-> 1,5-Diaminopentane [periplasm] + H+ [cytosol] + L-lysine [cytosol]

3. L-lysine reversible transport via proton symport, periplasmatic (LYSt2rpp)
   H+ [periplasm] + L-lysine [periplasm] <-> H+ [cytosol] + L-lysine [cytosol]

4. L-lysine transport out via proton antiport (cytoplasm to extracellular), periplasmatic (LYSt3pp)
   H+ [periplasm] + L-lysine [cytosol] -> H+ [cytosol] + L-lysine [periplasm]

5. L-lysine diffusion extracellular to periplasm (LYS_Ltex)
   L-lysine [extracellular space] <-> L-lysine [periplasm]

6. 1,5-Diaminopentane (cadaverine) export, periplasmatic (15DAPtpp)
   1,5-Diaminopentane [cytosol] -> 1,5-Diaminopentane [periplasm]

7. 1-hydroxy S-ibuprofen-glucuronide diffusion extracellular to periplasm (1HIBUPGLU_Stex)
   1-hydroxy S-ibuprofen-glucuronide [extracellular space] <-> 1-hydroxy S-ibuprofen-glucuronide [periplasm]

8. Glucuronate transport in via proton symport (in),1-hydroxy S-ibuprofen-glucuronide, periplasmatic (1HIBUPGLU_St2pp)
   1-hydroxy S-ibuprofen-glucuronide [periplasm] + H+ [periplasm] -> 1-hydroxy S-ibuprofen-glucuronide [cytosol] + H+ [cytosol]

9. beta-glucuronidase reaction product export,1-hydroxy S-ibuprofen, periplasmatic (1HIBUP_Stepp)
   1-hydroxy S-ibuprofen [cytosol] -> 1-hydroxy S-ibuprofen [periplasm]

10. 1-hydroxy S-ibuprofen diffusion extracellular to periplasm (1HIBUP_Stex)
   1-hydroxy S-ibuprofen [extracellular space] <-> 1-hydroxy S-ibuprofen [periplasm]

11. 1-OH-midazolam-glucuronide diffusion extracellular to periplasm (1HMDGLUCtex)
   1-OH-midazolam-glucuronide [extracellular space] <-> 1-OH-midazolam-glucuronide [periplasm]

12. Glucuronate transport in via proton symport 1-OH-midazolam-glucuronide, periplasmatic (1HMDGLUCt2pp)
   1-OH-midazolam-glucuronide [periplasm] + H+ [periplasm] -> 1-OH-midazolam-glucuronide [cytosol] + H+ [cytosol]

13. beta-glucuronidase reaction product export 1-OH-midazolam, periplasmatic (1OHMDZtepp)
   1-OH-midazolam [cytosol] -> 1-OH-midazolam [periplasm]

14. 1-OH-midazolam diffusion extracellular to periplasm (1OHMDZtex)
   1-OH-midazolam [extracellular space] <-> 1-OH-midazolam [periplasm]

15. 2-Dehydro-3-deoxy-D-gluconate diffusion extracellular to periplasm (2DDGLCNtex)
   2-Dehydro-3-deoxy-D-gluconate [extracellular space] <-> 2-Dehydro-3-deoxy-D-gluconate [periplasm]

16. 2-dehydro-3-deoxy-D-gluconate transport via proton symport, reversible, periplasmatic (DDGLCNt2rpp)
   2-Dehydro-3-deoxy-D-gluconate [periplasm] + H+ [periplasm] <-> 2-Dehydro-3-deoxy-D-gluconate [cytosol] + H+ [cytosol]

17. 2-Demethylmenaquinone 8 diffusion extracellular to periplasm (2DMMQ8tex)
   2-Demethylmenaquinone 8 [extracellular space] <-> 2-Demethylmenaquinone 8 [periplasm]

18. 2-Demethylmenaquinone 8 uptake via ABC transporter, periplasmatic (2DMMQ8abcpp)
   2-Demethylmenaquinone 8 [periplasm] + ATP [cytosol] + H2O [cytosol] -> 2-Demethylmenaquinone 8 [cytosol] + ADP [cytosol] + H+ [cytosol] + phosphate [cytosol]

19. 2-hydroxy-atorvastatin-acyl-glucuronide diffusion extracellular to periplasm (2HATVACIDGLUCtex)
   2-hydroxy-atorvastatin-acyl-glucuronide [extracellular space] <-> 2-hydroxy-atorvastatin-acyl-glucuronide [periplasm]

20. Glucuronate transport in via proton symport 2-hydroxy-atorvastatin-acyl-glucuronide, periplasmatic (2HATVACIDGLUCt2pp)
   2-hydroxy-atorvastatin-acyl-glucuronide [periplasm] + H+ [periplasm] -> 2-hydroxy-atorvastatin-acyl-glucuronide [cytosol] + H+ [cytosol]

21. beta-glucuronidase reaction product export 2-hydroxy-atorvastatin-acid / ortho-hydroxy-atorvastatin acid, periplasmatic (2HATVACIDtepp)
   2-hydroxy-atorvastatin-acid / ortho-hydroxy-atorvastatin acid [cytosol] -> 2-hydroxy-atorvastatin-acid / ortho-hydroxy-atorvastatin acid [periplasm]

22. 2-hydroxy-atorvastatin-acid / ortho-hydroxy-atorvastatin acid diffusion extracellular to periplasm (2HATVACIDtex)
   2-hydroxy-atorvastatin-acid / ortho-hydroxy-atorvastatin acid [extracellular space] <-> 2-hydroxy-atorvastatin-acid / ortho-hydroxy-atorvastatin acid [periplasm]

23. 2-hydroxy-atorvastatin-lactone-glucuronide diffusion extracellular to periplasm (2HATVLACGLUCtex)
   2-hydroxy-atorvastatin-lactone-glucuronide [extracellular space] <-> 2-hydroxy-atorvastatin-lactone-glucuronide [periplasm]

24. Glucuronate transport in via proton symport 2-hydroxy-atorvastatin-lactone-glucuronide, periplasmatic (2HATVLACGLUCt2pp)
   2-hydroxy-atorvastatin-lactone-glucuronide [periplasm] + H+ [periplasm] -> 2-hydroxy-atorvastatin-lactone-glucuronide [cytosol] + H+ [cytosol]

25. beta-glucuronidase reaction product export 2-hydroxy-atorvastatin-lactone / ortho-hydroxy-atorvastatin lactone, periplasmatic (2HATVLACtepp)
   2-hydroxy-atorvastatin-lactone / ortho-hydroxy-atorvastatin lactone [cytosol] -> 2-hydroxy-atorvastatin-lactone / ortho-hydroxy-atorvastatin lactone [periplasm]

26. 2-hydroxy-atorvastatin-lactone / ortho-hydroxy-atorvastatin lactone diffusion extracellular to periplasm (2HATVLACtex)
   2-hydroxy-atorvastatin-lactone / ortho-hydroxy-atorvastatin lactone [extracellular space] <-> 2-hydroxy-atorvastatin-lactone / ortho-hydroxy-atorvastatin lactone [periplasm]

27. 2-hydroxy S-ibuprofen-glucuronide diffusion extracellular to periplasm (2HIBUPGLU_Stex)
   2-hydroxy S-ibuprofen-glucuronide [extracellular space] <-> 2-hydroxy S-ibuprofen-glucuronide [periplasm]

28. Glucuronate transport in via proton symport (in),2-hydroxy S-ibuprofen-glucuronide, periplasmatic (2HIBUPGLU_St2pp)
   2-hydroxy S-ibuprofen-glucuronide [periplasm] + H+ [periplasm] -> 2-hydroxy S-ibuprofen-glucuronide [cytosol] + H+ [cytosol]

29. beta-glucuronidase reaction product export,2-hydroxy-S-ibuprofen, periplasmatic (2HIBUP_Stepp)
   2-hydroxy-S-ibuprofen [cytosol] -> 2-hydroxy-S-ibuprofen [periplasm]

30. 2-hydroxy-S-ibuprofen diffusion extracellular to periplasm (2HIBUP_Stex)
   2-hydroxy-S-ibuprofen [extracellular space] <-> 2-hydroxy-S-ibuprofen [periplasm]

31. 2-Hydroxyphenylacetate diffusion extracellular to periplasm (2HYOXPLACtex)
   2-Hydroxyphenylacetate [extracellular space] <-> 2-Hydroxyphenylacetate [periplasm]

32. 2-Hydroxyphenylacetate transport in via proton symport reversible, periplasmatic (2HYOXPLACt2rpp)
   2-Hydroxyphenylacetate [periplasm] + H+ [periplasm] <-> 2-Hydroxyphenylacetate [cytosol] + H+ [cytosol]

33. 2-Oxobutanoate diffusion extracellular to periplasm (2OBUTtex)
   2-Oxobutanoate [extracellular space] <-> 2-Oxobutanoate [periplasm]

34. 2-Oxobutanoate transport via proton symport, reversible, periplasmatic (2OBUTt2rpp)
   2-Oxobutanoate [periplasm] + H+ [periplasm] <-> 2-Oxobutanoate [cytosol] + H+ [cytosol]

35. 2-Hydroxy Carbamazepine Glucuronide diffusion extracellular to periplasm (2OH_CBZ_GLCtex)
   2-Hydroxy Carbamazepine Glucuronide [extracellular space] <-> 2-Hydroxy Carbamazepine Glucuronide [periplasm]

36. Glucuronate transport in via proton symport 2-Hydroxy Carbamazepine Glucuronide, periplasmatic (2OH_CBZ_GLCt2pp)
   2-Hydroxy Carbamazepine Glucuronide [periplasm] + H+ [periplasm] -> 2-Hydroxy Carbamazepine Glucuronide [cytosol] + H+ [cytosol]

37. beta-glucuronidase reaction product export 2-Hydroxycarbamazepine, periplasmatic (2OH_CBZtepp)
   2-Hydroxycarbamazepine [cytosol] -> 2-Hydroxycarbamazepine [periplasm]

38. 2-Hydroxycarbamazepine diffusion extracellular to periplasm (2OH_CBZtex)
   2-Hydroxycarbamazepine [extracellular space] <-> 2-Hydroxycarbamazepine [periplasm]

39. 2-Hydroxymetronidazole Glucuronide diffusion extracellular to periplasm (2OH_MTZ_GLCtex)
   2-Hydroxymetronidazole Glucuronide [extracellular space] <-> 2-Hydroxymetronidazole Glucuronide [periplasm]

40. Glucuronate transport in via proton symport 2-Hydroxymetronidazole Glucuronide, periplasmatic (2OH_MTZ_GLCt2pp)
   2-Hydroxymetronidazole Glucuronide [periplasm] + H+ [periplasm] -> 2-Hydroxymetronidazole Glucuronide [cytosol] + H+ [cytosol]

41. beta-glucuronidase reaction product export 2-Hydroxymetronidazole, periplasmatic (2OH_MTZtepp)
   2-Hydroxymetronidazole [cytosol] -> 2-Hydroxymetronidazole [periplasm]

42. 2-Hydroxymetronidazole diffusion extracellular to periplasm (2OH_MTZtex)
   2-Hydroxymetronidazole [extracellular space] <-> 2-Hydroxymetronidazole [periplasm]

43. 3-hydroxy S-ibuprofen-glucuronide diffusion extracellular to periplasm (3HIBUPGLU_Stex)
   3-hydroxy S-ibuprofen-glucuronide [extracellular space] <-> 3-hydroxy S-ibuprofen-glucuronide [periplasm]

44. Glucuronate transport in via proton symport (in),3-hydroxy S-ibuprofen-glucuronide, periplasmatic (3HIBUPGLU_St2pp)
   3-hydroxy S-ibuprofen-glucuronide [periplasm] + H+ [periplasm] -> 3-hydroxy S-ibuprofen-glucuronide [cytosol] + H+ [cytosol]

45. beta-glucuronidase reaction product export,3-hydroxy S-ibuprofen, periplasmatic (3HIBUP_Stepp)
   3-hydroxy S-ibuprofen [cytosol] -> 3-hydroxy S-ibuprofen [periplasm]

46. 3-hydroxy S-ibuprofen diffusion extracellular to periplasm (3HIBUP_Stex)
   3-hydroxy S-ibuprofen [extracellular space] <-> 3-hydroxy S-ibuprofen [periplasm]

47. beta-glucuronidase reaction product export 3-methoxy-acetaminophen, periplasmatic (3MEACMPtepp)
   3-methoxy-acetaminophen [cytosol] -> 3-methoxy-acetaminophen [periplasm]

48. 3-methoxy-acetaminophen diffusion extracellular to periplasm (3MEACMPtex)
   3-methoxy-acetaminophen [extracellular space] <-> 3-methoxy-acetaminophen [periplasm]

49. 3-Hydroxy Carbamazepine Glucuronide diffusion extracellular to periplasm (3OH_CBZ_GLCtex)
   3-Hydroxy Carbamazepine Glucuronide [extracellular space] <-> 3-Hydroxy Carbamazepine Glucuronide [periplasm]

50. Glucuronate transport in via proton symport 3-Hydroxy Carbamazepine Glucuronide, periplasmatic (3OH_CBZ_GLCt2pp)
   3-Hydroxy Carbamazepine Glucuronide [periplasm] + H+ [periplasm] -> 3-Hydroxy Carbamazepine Glucuronide [cytosol] + H+ [cytosol]

51. beta-glucuronidase reaction product export 3-Hydroxycarbamazepine, periplasmatic (3OH_CBZtepp)
   3-Hydroxycarbamazepine [cytosol] -> 3-Hydroxycarbamazepine [periplasm]

52. 3-Hydroxycarbamazepine diffusion extracellular to periplasm (3OH_CBZtex)
   3-Hydroxycarbamazepine [extracellular space] <-> 3-Hydroxycarbamazepine [periplasm]

53. 3-Hydroxydesloratadine Glucuronide diffusion extracellular to periplasm (3OH_DLOR_GLCtex)
   3-Hydroxydesloratadine Glucuronide [extracellular space] <-> 3-Hydroxydesloratadine Glucuronide [periplasm]

54. Glucuronate transport in via proton symport 3-Hydroxydesloratadine Glucuronide, periplasmatic (3OH_DLOR_GLCt2pp)
   3-Hydroxydesloratadine Glucuronide [periplasm] + H+ [periplasm] -> 3-Hydroxydesloratadine Glucuronide [cytosol] + H+ [cytosol]

55. beta-glucuronidase reaction product export 3-Hydroxydesloratadine, periplasmatic (3OH_DLORtepp)
   3-Hydroxydesloratadine [cytosol] -> 3-Hydroxydesloratadine [periplasm]

56. 3-Hydroxydesloratadine diffusion extracellular to periplasm (3OH_DLORtex)
   3-Hydroxydesloratadine [extracellular space] <-> 3-Hydroxydesloratadine [periplasm]

57. 3-Hydroxy N-Desethylamiodarone Glucuronide (3-Hydroxy_MDEA_Glc) (M15) diffusion extracellular to periplasm (3OH_MDEA_GLCtex)
   3-Hydroxy N-Desethylamiodarone Glucuronide (3-Hydroxy_MDEA_Glc) (M15) [extracellular space] <-> 3-Hydroxy N-Desethylamiodarone Glucuronide (3-Hydroxy_MDEA_Glc) (M15) [periplasm]

58. Glucuronate transport in via proton symport 3-Hydroxy N-Desethylamiodarone Glucuronide (3-Hydroxy_MDEA_Glc) (M15), periplasmatic (3OH_MDEA_GLCt2pp)
   3-Hydroxy N-Desethylamiodarone Glucuronide (3-Hydroxy_MDEA_Glc) (M15) [periplasm] + H+ [periplasm] -> 3-Hydroxy N-Desethylamiodarone Glucuronide (3-Hydroxy_MDEA_Glc) (M15) [cytosol] + H+ [cytosol]

59. beta-glucuronidase reaction product export 3-Hydroxy N-Desethylamiodarone (3-Hydroxy_MDEA) (M8), periplasmatic (3OH_MDEAtepp)
   3-Hydroxy N-Desethylamiodarone (3-Hydroxy_MDEA) (M8) [cytosol] -> 3-Hydroxy N-Desethylamiodarone (3-Hydroxy_MDEA) (M8) [periplasm]

60. 3-Hydroxy N-Desethylamiodarone (3-Hydroxy_MDEA) (M8) diffusion extracellular to periplasm (3OH_MDEAtex)
   3-Hydroxy N-Desethylamiodarone (3-Hydroxy_MDEA) (M8) [extracellular space] <-> 3-Hydroxy N-Desethylamiodarone (3-Hydroxy_MDEA) (M8) [periplasm]

61. 3-Hydroxymorphinan O-Glucuronide diffusion extracellular to periplasm (3OH_MXN_GLCtex)
   3-Hydroxymorphinan O-Glucuronide [extracellular space] <-> 3-Hydroxymorphinan O-Glucuronide [periplasm]

62. Glucuronate transport in via proton symport 3-Hydroxymorphinan O-Glucuronide, periplasmatic (3OH_MXN_GLCt2pp)
   3-Hydroxymorphinan O-Glucuronide [periplasm] + H+ [periplasm] -> 3-Hydroxymorphinan O-Glucuronide [cytosol] + H+ [cytosol]

63. beta-glucuronidase reaction product export 3-Hydroxymorphinan, periplasmatic (3OH_MXNtepp)
   3-Hydroxymorphinan [cytosol] -> 3-Hydroxymorphinan [periplasm]

64. 3-Hydroxymorphinan diffusion extracellular to periplasm (3OH_MXNtex)
   3-Hydroxymorphinan [extracellular space] <-> 3-Hydroxymorphinan [periplasm]

65. 4-Aminobutanoate diffusion extracellular to periplasm (4ABUTtex)
   4-Aminobutanoate [extracellular space] <-> 4-Aminobutanoate [periplasm]

66. 4-aminobutyrate reversible transport in via proton symport, irreversible, periplasmatic (ABUTt2pp)
   4-Aminobutanoate [periplasm] + H+ [periplasm] -> 4-Aminobutanoate [cytosol] + H+ [cytosol]

67. 4-aminobutyrate/glutamate antiport, periplasmatic (GLUABUTt7pp)
   4-Aminobutanoate [cytosol] + L-glutamate [periplasm] <-> 4-Aminobutanoate [periplasm] + L-glutamate [cytosol]

68. 4-Aminobenzoate diffusion extracellular to periplasm (4ABZtex)
   4-Aminobenzoate [extracellular space] <-> 4-Aminobenzoate [periplasm]

69. 4-aminobenzoic acid transport via proton symport, periplasmatic (4ABZt2pp)
   4-Aminobenzoate [periplasm] + H+ [periplasm] -> 4-Aminobenzoate [cytosol] + H+ [cytosol]

70. 4-Dehydroxytempol 1-O-Glucuronide diffusion extracellular to periplasm (4DH_TPNO_1GLCtex)
   4-Dehydroxytempol 1-O-Glucuronide [extracellular space] <-> 4-Dehydroxytempol 1-O-Glucuronide [periplasm]

71. Glucuronate transport in via proton symport 4-Dehydroxytempol 1-O-Glucuronide, periplasmatic (4DH_TPNO_1GLCt2pp)
   4-Dehydroxytempol 1-O-Glucuronide [periplasm] + H+ [periplasm] -> 4-Dehydroxytempol 1-O-Glucuronide [cytosol] + H+ [cytosol]

72. beta-glucuronidase reaction product export 4-Dehydroxytempol, periplasmatic (4DH_TPNOtepp)
   4-Dehydroxytempol [cytosol] -> 4-Dehydroxytempol [periplasm]

73. 4-Dehydroxytempol diffusion extracellular to periplasm (4DH_TPNOtex)
   4-Dehydroxytempol [extracellular space] <-> 4-Dehydroxytempol [periplasm]

74. 4-OH-midazolam-glucuronide diffusion extracellular to periplasm (4HMDGLUCtex)
   4-OH-midazolam-glucuronide [extracellular space] <-> 4-OH-midazolam-glucuronide [periplasm]

75. Glucuronate transport in via proton symport 4-OH-midazolam-glucuronide, periplasmatic (4HMDGLUCt2pp)
   4-OH-midazolam-glucuronide [periplasm] + H+ [periplasm] -> 4-OH-midazolam-glucuronide [cytosol] + H+ [cytosol]

76. beta-glucuronidase reaction product export 4-OH-midazolam, periplasmatic (4OHMDZtepp)
   4-OH-midazolam [cytosol] -> 4-OH-midazolam [periplasm]

77. 4-OH-midazolam diffusion extracellular to periplasm (4OHMDZtex)
   4-OH-midazolam [extracellular space] <-> 4-OH-midazolam [periplasm]

78. 4-Hydroxydiclofenac Glucuronide diffusion extracellular to periplasm (4OH_DCF_GLCtex)
   4-Hydroxydiclofenac Glucuronide [extracellular space] <-> 4-Hydroxydiclofenac Glucuronide [periplasm]

79. Glucuronate transport in via proton symport 4-Hydroxydiclofenac Glucuronide, periplasmatic (4OH_DCF_GLCt2pp)
   4-Hydroxydiclofenac Glucuronide [periplasm] + H+ [periplasm] -> 4-Hydroxydiclofenac Glucuronide [cytosol] + H+ [cytosol]

80. beta-glucuronidase reaction product export 4-Hydroxydiclofenac, periplasmatic (4OH_DCFtepp)
   4-Hydroxydiclofenac [cytosol] -> 4-Hydroxydiclofenac [periplasm]

81. 4-Hydroxydiclofenac diffusion extracellular to periplasm (4OH_DCFtex)
   4-Hydroxydiclofenac [extracellular space] <-> 4-Hydroxydiclofenac [periplasm]

82. 4-Hydroxybenzyl Ketoprofen Glucuronide diffusion extracellular to periplasm (4OH_KP_GLCtex)
   4-Hydroxybenzyl Ketoprofen Glucuronide [extracellular space] <-> 4-Hydroxybenzyl Ketoprofen Glucuronide [periplasm]

83. Glucuronate transport in via proton symport 4-Hydroxybenzyl Ketoprofen Glucuronide, periplasmatic (4OH_KP_GLCt2pp)
   4-Hydroxybenzyl Ketoprofen Glucuronide [periplasm] + H+ [periplasm] -> 4-Hydroxybenzyl Ketoprofen Glucuronide [cytosol] + H+ [cytosol]

84. beta-glucuronidase reaction product export 4-Hydroxybenzyl Ketoprofen, periplasmatic (4OH_KPtepp)
   4-Hydroxybenzyl Ketoprofen [cytosol] -> 4-Hydroxybenzyl Ketoprofen [periplasm]

85. 4-Hydroxybenzyl Ketoprofen diffusion extracellular to periplasm (4OH_KPtex)
   4-Hydroxybenzyl Ketoprofen [extracellular space] <-> 4-Hydroxybenzyl Ketoprofen [periplasm]

86. 4-Hydroxy Levamisole Glucuronide diffusion extracellular to periplasm (4OH_LEVOLE_GLCtex)
   4-Hydroxy Levamisole Glucuronide [extracellular space] <-> 4-Hydroxy Levamisole Glucuronide [periplasm]

87. Glucuronate transport in via proton symport 4-Hydroxy Levamisole Glucuronide, periplasmatic (4OH_LEVOLE_GLCt2pp)
   4-Hydroxy Levamisole Glucuronide [periplasm] + H+ [periplasm] -> 4-Hydroxy Levamisole Glucuronide [cytosol] + H+ [cytosol]

88. beta-glucuronidase reaction product export 4-Hydroxy Levamisole (M1), periplasmatic (4OH_LEVOLEtepp)
   4-Hydroxy Levamisole (M1) [cytosol] -> 4-Hydroxy Levamisole (M1) [periplasm]

89. 4-Hydroxy Levamisole (M1) diffusion extracellular to periplasm (4OH_LEVOLEtex)
   4-Hydroxy Levamisole (M1) [extracellular space] <-> 4-Hydroxy Levamisole (M1) [periplasm]

90. 4-Hydroxymethamphetamine Glucuronide diffusion extracellular to periplasm (4OH_METH_GLCtex)
   4-Hydroxymethamphetamine Glucuronide [extracellular space] <-> 4-Hydroxymethamphetamine Glucuronide [periplasm]

91. Glucuronate transport in via proton symport 4-Hydroxymethamphetamine Glucuronide, periplasmatic (4OH_METH_GLCt2pp)
   4-Hydroxymethamphetamine Glucuronide [periplasm] + H+ [periplasm] -> 4-Hydroxymethamphetamine Glucuronide [cytosol] + H+ [cytosol]

92. beta-glucuronidase reaction product export 4-Hydroxymethamphetamine, periplasmatic (4OH_METHtepp)
   4-Hydroxymethamphetamine [cytosol] -> 4-Hydroxymethamphetamine [periplasm]

93. 4-Hydroxymethamphetamine diffusion extracellular to periplasm (4OH_METHtex)
   4-Hydroxymethamphetamine [extracellular space] <-> 4-Hydroxymethamphetamine [periplasm]

94. 4-Hydroxypropranolol Glucuronide diffusion extracellular to periplasm (4OH_PROPL_GLCtex)
   4-Hydroxypropranolol Glucuronide [extracellular space] <-> 4-Hydroxypropranolol Glucuronide [periplasm]

95. Glucuronate transport in via proton symport 4-Hydroxypropranolol Glucuronide, periplasmatic (4OH_PROPL_GLCt2pp)
   4-Hydroxypropranolol Glucuronide [periplasm] + H+ [periplasm] -> 4-Hydroxypropranolol Glucuronide [cytosol] + H+ [cytosol]

96. beta-glucuronidase reaction product export 4-Hydroxypropanolol, periplasmatic (4OH_PROPLtepp)
   4-Hydroxypropanolol [cytosol] -> 4-Hydroxypropanolol [periplasm]

97. 4-Hydroxypropanolol diffusion extracellular to periplasm (4OH_PROPLtex)
   4-Hydroxypropanolol [extracellular space] <-> 4-Hydroxypropanolol [periplasm]

98. 4-Hydroxy Triazolam Glucuronide diffusion extracellular to periplasm (4OH_TRZ_GLCtex)
   4-Hydroxy Triazolam Glucuronide [extracellular space] <-> 4-Hydroxy Triazolam Glucuronide [periplasm]

99. Glucuronate transport in via proton symport 4-Hydroxy Triazolam Glucuronide, periplasmatic (4OH_TRZ_GLCt2pp)
   4-Hydroxy Triazolam Glucuronide [periplasm] + H+ [periplasm] -> 4-Hydroxy Triazolam Glucuronide [cytosol] + H+ [cytosol]

100. beta-glucuronidase reaction product export 4-Hydroxytriazolam, periplasmatic (4OH_TRZtepp)
   4-Hydroxytriazolam [cytosol] -> 4-Hydroxytriazolam [periplasm]

101. 4-Hydroxytriazolam diffusion extracellular to periplasm (4OH_TRZtex)
   4-Hydroxytriazolam [extracellular space] <-> 4-Hydroxytriazolam [periplasm]

102. 4-Hydroxyvoriconazole Glucuronide diffusion extracellular to periplasm (4OH_VCZ_GLCtex)
   4-Hydroxyvoriconazole Glucuronide [extracellular space] <-> 4-Hydroxyvoriconazole Glucuronide [periplasm]

103. Glucuronate transport in via proton symport 4-Hydroxyvoriconazole Glucuronide, periplasmatic (4OH_VCZ_GLCt2pp)
   4-Hydroxyvoriconazole Glucuronide [periplasm] + H+ [periplasm] -> 4-Hydroxyvoriconazole Glucuronide [cytosol] + H+ [cytosol]

104. beta-glucuronidase reaction product export 4-Hydroxyvoriconazole, periplasmatic (4OH_VCZtepp)
   4-Hydroxyvoriconazole [cytosol] -> 4-Hydroxyvoriconazole [periplasm]

105. 4-Hydroxyvoriconazole diffusion extracellular to periplasm (4OH_VCZtex)
   4-Hydroxyvoriconazole [extracellular space] <-> 4-Hydroxyvoriconazole [periplasm]

106. 5-aminosalicylic acid (Mesalamine) diffusion extracellular to periplasm (5ASAtex)
   5-Aminosalicylic Acid (Mesalamine) [extracellular space] <-> 5-Aminosalicylic Acid (Mesalamine) [periplasm]

107. 5-aminosalicylic acid permease, periplasmatic (5ASAppp)
   5-Aminosalicylic Acid (Mesalamine) [periplasm] <-> 5-Aminosalicylic Acid (Mesalamine) [cytosol]

108. 5-Fluorouracil diffusion extracellular to periplasm (5FURAtex)
   5-Fluorouracil [extracellular space] <-> 5-Fluorouracil [periplasm]

109. 5-Fluorouracil transport via Faciliated Diffusion, periplasmatic (5FURAtpp)
   5-Fluorouracil [periplasm] <-> 5-Fluorouracil [cytosol]

110. 5-Methyltetrahydrofolate diffusion extracellular to periplasm (5MTHFtex)
   5-Methyltetrahydrofolate [extracellular space] <-> 5-Methyltetrahydrofolate [periplasm]

111. 5-hydroxy-fluvastatin-glucuronide diffusion extracellular to periplasm (5OHFVSGLUtex)
   5-hydroxy-fluvastatin-glucuronide [extracellular space] <-> 5-hydroxy-fluvastatin-glucuronide [periplasm]

112. Glucuronate transport in via proton symport 5-hydroxy-fluvastatin-glucuronide, periplasmatic (5OHFVSGLUt2pp)
   5-hydroxy-fluvastatin-glucuronide [periplasm] + H+ [periplasm] -> 5-hydroxy-fluvastatin-glucuronide [cytosol] + H+ [cytosol]

113. beta-glucuronidase reaction product export 5-hydroxy-fluvastatin, periplasmatic (5OHFVStepp)
   5-hydroxy-fluvastatin [cytosol] -> 5-hydroxy-fluvastatin [periplasm]

114. 5-hydroxy-fluvastatin diffusion extracellular to periplasm (5OHFVStex)
   5-hydroxy-fluvastatin [extracellular space] <-> 5-hydroxy-fluvastatin [periplasm]

115. 5-Hydroxy-Sulfapyridine-O-Glucuronide diffusion extracellular to periplasm (5OH_SULFP_GLCtex)
   5-Hydroxy-Sulfapyridine-O-Glucuronide [extracellular space] <-> 5-Hydroxy-Sulfapyridine-O-Glucuronide [periplasm]

116. Glucuronate transport in via proton symport 5-Hydroxy-Sulfapyridine-O-Glucuronide, periplasmatic (5OH_SULFP_GLCt2pp)
   5-Hydroxy-Sulfapyridine-O-Glucuronide [periplasm] + H+ [periplasm] -> 5-Hydroxy-Sulfapyridine-O-Glucuronide [cytosol] + H+ [cytosol]

117. beta-glucuronidase reaction product export 5-Hydroxy-Sulfapyridine, periplasmatic (5OH_SULFPtepp)
   5-Hydroxy-Sulfapyridine [cytosol] -> 5-Hydroxy-Sulfapyridine [periplasm]

118. 5-Hydroxy-Sulfapyridine diffusion extracellular to periplasm (5OH_SULFPtex)
   5-Hydroxy-Sulfapyridine [extracellular space] <-> 5-Hydroxy-Sulfapyridine [periplasm]

119. 6-beta-OH-gliclazide-glucuronide diffusion extracellular to periplasm (6BHGLZGLCtex)
   6-beta-OH-gliclazide-glucuronide [extracellular space] <-> 6-beta-OH-gliclazide-glucuronide [periplasm]

120. Glucuronate transport in via proton symport 6-beta-OH-gliclazide-glucuronide, periplasmatic (6BHGLZGLCt2pp)
   6-beta-OH-gliclazide-glucuronide [periplasm] + H+ [periplasm] -> 6-beta-OH-gliclazide-glucuronide [cytosol] + H+ [cytosol]

121. beta-glucuronidase reaction product export 6-beta-OH-gliclazide, periplasmatic (6BHGLZtepp)
   6-beta-OH-gliclazide [cytosol] -> 6-beta-OH-gliclazide [periplasm]

122. 6-beta-OH-gliclazide diffusion extracellular to periplasm (6BHGLZtex)
   6-beta-OH-gliclazide [extracellular space] <-> 6-beta-OH-gliclazide [periplasm]

123. 6-hydroxy-fluvastatin-glucuronide diffusion extracellular to periplasm (6OHFVSGLUtex)
   6-hydroxy-fluvastatin-glucuronide [extracellular space] <-> 6-hydroxy-fluvastatin-glucuronide [periplasm]

124. Glucuronate transport in via proton symport 6-hydroxy-fluvastatin-glucuronide, periplasmatic (6OHFVSGLUt2pp)
   6-hydroxy-fluvastatin-glucuronide [periplasm] + H+ [periplasm] -> 6-hydroxy-fluvastatin-glucuronide [cytosol] + H+ [cytosol]

125. beta-glucuronidase reaction product export 6-hydroxy-fluvastatin, periplasmatic (6OHFVStepp)
   6-hydroxy-fluvastatin [cytosol] -> 6-hydroxy-fluvastatin [periplasm]

126. 6-hydroxy-fluvastatin diffusion extracellular to periplasm (6OHFVStex)
   6-hydroxy-fluvastatin [extracellular space] <-> 6-hydroxy-fluvastatin [periplasm]

127. 7-Aminoclonazepam diffusion extracellular to periplasm (7A_CZPtex)
   7-Aminoclonazepam [extracellular space] <-> 7-Aminoclonazepam [periplasm]

128. 7-beta-OH-gliclazide-glucuronide diffusion extracellular to periplasm (7BHGLZGLCtex)
   7-beta-OH-gliclazide-glucuronide [extracellular space] <-> 7-beta-OH-gliclazide-glucuronide [periplasm]

129. Glucuronate transport in via proton symport (in),7-beta-OH-gliclazide-glucuronide, periplasmatic (7BHGLZGLCt2pp)
   7-beta-OH-gliclazide-glucuronide [periplasm] + H+ [periplasm] -> 7-beta-OH-gliclazide-glucuronide [cytosol] + H+ [cytosol]

130. beta-glucuronidase reaction product export,7-beta-OH-gliclazide, periplasmatic (7BHGLZtepp)
   7-beta-OH-gliclazide [cytosol] -> 7-beta-OH-gliclazide [periplasm]

131. 7-beta-OH-gliclazide diffusion extracellular to periplasm (7BHGLZtex)
   7-beta-OH-gliclazide [extracellular space] <-> 7-beta-OH-gliclazide [periplasm]

132. 7-Dehydrochenodeoxycholate diffusion extracellular to periplasm (7DHCDCHOLtex)
   7-Dehydrochenodeoxycholate [extracellular space] <-> 7-Dehydrochenodeoxycholate [periplasm]

133. 3alpha,12alpha-Dihydroxy-7-oxo-5beta-cholanate diffusion extracellular to periplasm (7OCHOLATEtex)
   3alpha,12alpha-Dihydroxy-7-oxo-5beta-cholanate [extracellular space] <-> 3alpha,12alpha-Dihydroxy-7-oxo-5beta-cholanate [periplasm]

134. Bile acid transport, 7-Dehydrocholate, periplasmatic (BIACt4pp)
   3alpha,12alpha-Dihydroxy-7-oxo-5beta-cholanate [periplasm] + H+ [periplasm] <-> 3alpha,12alpha-Dihydroxy-7-oxo-5beta-cholanate [cytosol] + H+ [cytosol]

135. 7-hydroxy-Efavirenz Glucuronide diffusion extracellular to periplasm (7OH_EFV_GLCtex)
   7-hydroxy-Efavirenz Glucuronide [extracellular space] <-> 7-hydroxy-Efavirenz Glucuronide [periplasm]

136. Glucuronate transport in via proton symport 7-hydroxy-Efavirenz Glucuronide, periplasmatic (7OH_EFV_GLCt2pp)
   7-hydroxy-Efavirenz Glucuronide [periplasm] + H+ [periplasm] -> 7-hydroxy-Efavirenz Glucuronide [cytosol] + H+ [cytosol]

137. beta-glucuronidase reaction product export 7-hydroxy-Efavirenz, periplasmatic (7OH_EFVtepp)
   7-hydroxy-Efavirenz [cytosol] -> 7-hydroxy-Efavirenz [periplasm]

138. 7-hydroxy-Efavirenz diffusion extracellular to periplasm (7OH_EFVtex)
   7-hydroxy-Efavirenz [extracellular space] <-> 7-hydroxy-Efavirenz [periplasm]

139. 8,14-Dihydroxyefavirenz Glucuronide diffusion extracellular to periplasm (814DIOH_EFV_GLCtex)
   8,14-Dihydroxyefavirenz Glucuronide [extracellular space] <-> 8,14-Dihydroxyefavirenz Glucuronide [periplasm]

140. Glucuronate transport in via proton symport 8 14-Dihydroxyefavirenz Glucuronide, periplasmatic (814DIOH_EFV_GLCt2pp)
   8,14-Dihydroxyefavirenz Glucuronide [periplasm] + H+ [periplasm] -> 8,14-Dihydroxyefavirenz Glucuronide [cytosol] + H+ [cytosol]

141. beta-glucuronidase reaction product export 8 14-Dihydroxyefavirenz, periplasmatic (814DIOH_EFVtepp)
   8,14-Dihydroxyefavirenz [cytosol] -> 8,14-Dihydroxyefavirenz [periplasm]

142. 8,14-Dihydroxyefavirenz diffusion extracellular to periplasm (814DIOH_EFVtex)
   8,14-Dihydroxyefavirenz [extracellular space] <-> 8,14-Dihydroxyefavirenz [periplasm]

143. 8-hydroxy-Efavirenz Glucuronide diffusion extracellular to periplasm (8OH_EFV_GLCtex)
   8-hydroxy-Efavirenz Glucuronide [extracellular space] <-> 8-hydroxy-Efavirenz Glucuronide [periplasm]

144. Glucuronate transport in via proton symport 8-hydroxy-Efavirenz Glucuronide, periplasmatic (8OH_EFV_GLCt2pp)
   8-hydroxy-Efavirenz Glucuronide [periplasm] + H+ [periplasm] -> 8-hydroxy-Efavirenz Glucuronide [cytosol] + H+ [cytosol]

145. beta-glucuronidase reaction product export 8-hydroxy-Efavirenz, periplasmatic (8OH_EFVtepp)
   8-hydroxy-Efavirenz [cytosol] -> 8-hydroxy-Efavirenz [periplasm]

146. 8-hydroxy-Efavirenz diffusion extracellular to periplasm (8OH_EFVtex)
   8-hydroxy-Efavirenz [extracellular space] <-> 8-hydroxy-Efavirenz [periplasm]

147. N-Acetyl-5-Aminosalicylic Acid permease, periplasmatic (AC5ASAppp)
   N-Acetyl-5-Aminosalicylic Acid [cytosol] <-> N-Acetyl-5-Aminosalicylic Acid [periplasm]

148. N-Acetyl-5-Aminosalicylic Acid diffusion extracellular to periplasm (AC5ASAtex)
   N-Acetyl-5-Aminosalicylic Acid [extracellular space] <-> N-Acetyl-5-Aminosalicylic Acid [periplasm]

149. acetoacetate diffusion extracellular to periplasm (ACACtex)
   Acetoacetate [extracellular space] <-> Acetoacetate [periplasm]

150. Acetoacetate Transport via Proton Symport, periplasmatic (ACACt2pp)
   Acetoacetate [periplasm] + H+ [periplasm] <-> Acetoacetate [cytosol] + H+ [cytosol]

151. acetaldehyde diffusion extracellular to periplasm (ACALDtex)
   Acetaldehyde [extracellular space] <-> Acetaldehyde [periplasm]

152. Acetaldehyde Reversible Transport, periplasmatic (ACALDtpp)
   Acetaldehyde [periplasm] <-> Acetaldehyde [cytosol]

153. N-acetyl-D-glucosamine diffusion extracellular to periplasm (ACGAMtex)
   N-acetyl-D-glucosamine [extracellular space] <-> N-acetyl-D-glucosamine [periplasm]

154. N-Acetyl-D-glucosamine transport via PEP:Pyr PTS, periplasmatic (ACGAptspp)
   N-acetyl-D-glucosamine [periplasm] + Phosphoenolpyruvate [cytosol] -> N-acetyl-D-glucosamine 6-phosphate(2-) [cytosol] + Pyruvate [cytosol]

155. N-Acetylisoniazid permease, periplasmatic (ACISNZDppp)
   N-Acetylisoniazid [cytosol] <-> N-Acetylisoniazid [periplasm]

156. N-Acetylisoniazid diffusion extracellular to periplasm (ACISNZDtex)
   N-Acetylisoniazid [extracellular space] <-> N-Acetylisoniazid [periplasm]

157. Acetaminophen glucuronide diffusion extracellular to periplasm (ACMPGLUtex)
   Acetaminophen glucuronide [extracellular space] <-> Acetaminophen glucuronide [periplasm]

158. Glucuronate transport in via proton symport Acetaminophen glucuronide, periplasmatic (ACMPGLUt2pp)
   Acetaminophen glucuronide [periplasm] + H+ [periplasm] -> Acetaminophen glucuronide [cytosol] + H+ [cytosol]

159. Acetaminophen Glucuronide diffusion extracellular to periplasm (ACMP_GLCtex)
   Acetaminophen Glucuronide [extracellular space] <-> Acetaminophen Glucuronide [periplasm]

160. Glucuronate transport in via proton symport Acetaminophen Glucuronide, periplasmatic (ACMP_GLCt2pp)
   Acetaminophen Glucuronide [periplasm] + H+ [periplasm] -> Acetaminophen Glucuronide [cytosol] + H+ [cytosol]

161. beta-glucuronidase reaction product export Acetaminophen, periplasmatic (ACMPtepp)
   acetaminophen/ paracetamol [cytosol] -> acetaminophen/ paracetamol [periplasm]

162. acetaminophen/ paracetamol diffusion extracellular to periplasm (ACMPtex)
   acetaminophen/ paracetamol [extracellular space] <-> acetaminophen/ paracetamol [periplasm]

163. Acetyl 4-Aminobenzoylglycine Glucuronide diffusion extracellular to periplasm (AC_AMN_B_GLY_GLCtex)
   Acetyl 4-Aminobenzoylglycine Glucuronide [extracellular space] <-> Acetyl 4-Aminobenzoylglycine Glucuronide [periplasm]

164. Glucuronate transport in via proton symport Acetyl 4-Aminobenzoylglycine Glucuronide, periplasmatic (AC_AMN_B_GLY_GLCt2pp)
   Acetyl 4-Aminobenzoylglycine Glucuronide [periplasm] + H+ [periplasm] -> Acetyl 4-Aminobenzoylglycine Glucuronide [cytosol] + H+ [cytosol]

165. beta-glucuronidase reaction product export Acetyl 4-Aminobenzoylglycine, periplasmatic (AC_AMN_B_GLYtepp)
   Acetyl 4-Aminobenzoylglycine [cytosol] -> Acetyl 4-Aminobenzoylglycine [periplasm]

166. Acetyl 4-Aminobenzoylglycine diffusion extracellular to periplasm (AC_AMN_B_GLYtex)
   Acetyl 4-Aminobenzoylglycine [extracellular space] <-> Acetyl 4-Aminobenzoylglycine [periplasm]

167. acetate diffusion extracellular to periplasm (ACtex)
   Acetate [extracellular space] <-> Acetate [periplasm]

168. acetate transporter, periplasmatic (ACtrpp)
   Acetate [periplasm] <-> Acetate [cytosol]

169. Adenosine diffusion extracellular to periplasm (ADNtex)
   Adenosine [extracellular space] <-> Adenosine [periplasm]

170. Adenosine Transport Cnt3, periplasmatic (ADNCNT3tcpp)
   Adenosine [periplasm] + H+ [periplasm] <-> Adenosine [cytosol] + H+ [cytosol]

171. Adenosylcobalamin diffusion extracellular to periplasm (ADOCBLtex)
   Adenosylcobalamin [extracellular space] <-> Adenosylcobalamin [periplasm]

172. Adenosylcobalamin transport via ABC system, periplasmatic (ADOCBLabcpp)
   Adenosylcobalamin [periplasm] + ATP [cytosol] + H2O [cytosol] -> Adenosylcobalamin [cytosol] + ADP [cytosol] + H+ [cytosol] + phosphate [cytosol]

173. Release of B12 by SIMPle Diffusion, periplasmatic (CBLTDepp)
   Adenosylcobalamin [cytosol] -> Adenosylcobalamin [periplasm]

174. 2-Oxoglutarate diffusion extracellular to periplasm (AKGtex)
   2-Oxoglutarate [extracellular space] <-> 2-Oxoglutarate [periplasm]

175. 2-oxoglutarate reversible transport via symport, periplasmatic (AKGt2rpp)
   2-Oxoglutarate [periplasm] + H+ [periplasm] <-> 2-Oxoglutarate [cytosol] + H+ [cytosol]